AGORA2 Salmonella enterica subsp enterica serovar Agona str 36 H 00: Alanine and aspartate metabolism
Organism: Salmonella enterica subsp enterica serovar Agona str 36 H 00
12 reactions and 18 genes.

- L-alanine <-> D-alanine in the cytosol. Alanine Racemase (EC 5.1.1.1), encoded by 1265617.3.2591.peg or 1265617.3.2741.peg. Rhea 20252; KEGG R00401; MetaNetX MNXR95693.
- 2 D-alanine + ATP -> ADP + D-Alanyl-D-alanine + H+ + phosphate in the cytosol. D-alanine--D-alanine ligase (EC 6.3.2.4), no gene assigned. MetaNetX MNXR614.
- D-alanine + FAD + H2O -> FADH2 + Ammonium + Pyruvate in the cytosol. D-Amino acid dehydrogenase (EC 1.4.99.1), encoded by WP_001266935.1 or SA36_RS18655. MetaNetX MNXR82105.
- N-acetyl-L-aspartate(2-) + H2O -> Acetate + L-aspartate in the cytosol. N-Acetyl-L-Aspartate Amidohydrolase (EC 3.5.1.15), encoded by SA36_RS21780. MetaNetX MNXR101806.
- L-aspartate + ATP + L-citrulline -> AMP + N(omega)-(L-Arginino)succinate + H+ + Diphosphate in the cytosol. Argininosuccinate Synthase (EC 6.3.4.5), encoded by 1265617.3.1901_23.peg. Rhea 10935; KEGG R01954; MetaNetX MNXR95949.
- N(omega)-(L-Arginino)succinate <-> L-arginine + Fumarate in the cytosol. Argininosuccinate Lyase (EC 4.3.2.1), encoded by 1265617.3.3369_25.peg or 1265617.3.4057_26.peg. Rhea 24023; KEGG R01086; MetaNetX MNXR95948.
- L-aspartate + ATP + L-glutamine + H2O -> AMP + L-asparagine + L-glutamate + H+ + Diphosphate in the cytosol. Asparagine Synthase (Glutamine-Hydrolysing) (EC 6.3.5.4), encoded by 1265617.3.221_11.peg. Rhea 12231; KEGG R00578; MetaNetX MNXR96059.
- L-aspartate + ATP + Ammonium <-> ADP + L-asparagine + H+ + phosphate in the cytosol. L Aspartate ammonia ligase ADP forming, encoded by SA36_RS09840 or WP_000442833.1. MetaNetX MNXR93660.
- L-asparagine + H2O -> L-aspartate + Ammonium in the cytosol. L-Asparagine Amidohydrolase / Cyanoamino Acid Metabolism / Nitrogen Metabolism Ec:3.5.1.1 Ec:3.5.1.38, encoded by 1265617.3.1732_15.peg or 1265617.3.3300_16.peg or 1265617.3.607_15.peg. MetaNetX MNXR81754.
- L-aspartate + ATP + Ammonium -> AMP + L-asparagine + H+ + Diphosphate in the cytosol. asparagine synthetase (EC 6.3.1.1), encoded by 1265617.3.4253.peg. MetaNetX MNXR81756.
- L-aspartate -> Fumarate + Ammonium in the cytosol. L-aspartase (EC 4.3.1.1), encoded by SA36_RS13180 or WP_000069440.1. Rhea 16604; KEGG R00490; MetaNetX MNXR96099.
- 2-Oxoglutarate + L-aspartate <-> L-glutamate + Oxaloacetate in the cytosol. Aspartate Transaminase (EC 2.6.1.1), encoded by 1265617.3.3178.peg. Rhea 21827; KEGG R00355; MetaNetX MNXR96079.

Genes: 1265617.3.2591.peg, 1265617.3.2741.peg, 1265617.3.3369_25.peg, 1265617.3.4057_26.peg, 1265617.3.1901_23.peg, 1265617.3.221_11.peg, 1265617.3.4253.peg, SA36_RS09840, WP_000442833.1, SA36_RS13180, WP_000069440.1, 1265617.3.3178.peg, WP_001266935.1, SA36_RS18655, SA36_RS21780, 1265617.3.1732_15.peg, 1265617.3.3300_16.peg, 1265617.3.607_15.peg